Lu2019 - Genome scale metabolic model for Saccharomyces cerevisiae - yeastGEM8.5.0 (BioModels BIOMD0000001063): Transport reactions (part 9 of 11)
Organism: Saccharomyces cerevisiae
1441 reactions and 267 genes.
The model assigns no subsystems; reactions are grouped by the KEGG pathway of their KEGG reaction, so a group may be only a fragment of its pathway.

1108. phosphatidyl-L-serine (1-18:0, 2-18:1) transport, ER membrane-vacuolar membrane (r_3851)
   phosphatidyl-L-serine (1-18:0, 2-18:1) [endoplasmic reticulum membrane] ⇌ phosphatidyl-L-serine (1-18:0, 2-18:1) [vacuolar membrane]

1109. phosphatidyl-L-serine (1-18:1, 2-18:1) transport, ER membrane-vacuolar membrane (r_3852)
   phosphatidyl-L-serine (1-18:1, 2-18:1) [endoplasmic reticulum membrane] ⇌ phosphatidyl-L-serine (1-18:1, 2-18:1) [vacuolar membrane]

1110. 1-phosphatidyl-1D-myo-inositol 3-phosphate (1-16:0, 2-16:1) transport, vacuolar membrane-ER membrane (r_3861)
   1-phosphatidyl-1D-myo-inositol 3-phosphate (1-16:0, 2-16:1) [vacuolar membrane] ⇌ 1-phosphatidyl-1D-myo-inositol 3-phosphate (1-16:0, 2-16:1) [endoplasmic reticulum membrane]

1111. 1-phosphatidyl-1D-myo-inositol 3-phosphate (1-16:1, 2-16:1) transport, vacuolar membrane-ER membrane (r_3862)
   1-phosphatidyl-1D-myo-inositol 3-phosphate (1-16:1, 2-16:1) [vacuolar membrane] ⇌ 1-phosphatidyl-1D-myo-inositol 3-phosphate (1-16:1, 2-16:1) [endoplasmic reticulum membrane]

1112. 1-phosphatidyl-1D-myo-inositol 3-phosphate (1-18:0, 2-16:1) transport, vacuolar membrane-ER membrane (r_3863)
   1-phosphatidyl-1D-myo-inositol 3-phosphate (1-18:0, 2-16:1) [vacuolar membrane] ⇌ 1-phosphatidyl-1D-myo-inositol 3-phosphate (1-18:0, 2-16:1) [endoplasmic reticulum membrane]

1113. 1-phosphatidyl-1D-myo-inositol 3-phosphate (1-18:1, 2-16:1) transport, vacuolar membrane-ER membrane (r_3864)
   1-phosphatidyl-1D-myo-inositol 3-phosphate (1-18:1, 2-16:1) [vacuolar membrane] ⇌ 1-phosphatidyl-1D-myo-inositol 3-phosphate (1-18:1, 2-16:1) [endoplasmic reticulum membrane]

1114. 1-phosphatidyl-1D-myo-inositol 3-phosphate (1-16:0, 2-18:1) transport, vacuolar membrane-ER membrane (r_3865)
   1-phosphatidyl-1D-myo-inositol 3-phosphate (1-16:0, 2-18:1) [vacuolar membrane] ⇌ 1-phosphatidyl-1D-myo-inositol 3-phosphate (1-16:0, 2-18:1) [endoplasmic reticulum membrane]

1115. 1-phosphatidyl-1D-myo-inositol 3-phosphate (1-16:1, 2-18:1) transport, vacuolar membrane-ER membrane (r_3866)
   1-phosphatidyl-1D-myo-inositol 3-phosphate (1-16:1, 2-18:1) [vacuolar membrane] ⇌ 1-phosphatidyl-1D-myo-inositol 3-phosphate (1-16:1, 2-18:1) [endoplasmic reticulum membrane]

1116. 1-phosphatidyl-1D-myo-inositol 3-phosphate (1-18:0, 2-18:1) transport, vacuolar membrane-ER membrane (r_3867)
   1-phosphatidyl-1D-myo-inositol 3-phosphate (1-18:0, 2-18:1) [vacuolar membrane] ⇌ 1-phosphatidyl-1D-myo-inositol 3-phosphate (1-18:0, 2-18:1) [endoplasmic reticulum membrane]

1117. 1-phosphatidyl-1D-myo-inositol 3-phosphate (1-18:1, 2-18:1) transport, vacuolar membrane-ER membrane (r_3868)
   1-phosphatidyl-1D-myo-inositol 3-phosphate (1-18:1, 2-18:1) [vacuolar membrane] ⇌ 1-phosphatidyl-1D-myo-inositol 3-phosphate (1-18:1, 2-18:1) [endoplasmic reticulum membrane]

1118. phosphatidylcholine (1-16:0, 2-16:1) transport, ER membrane-cell envelope (r_3877)
   phosphatidylcholine (1-16:0, 2-16:1) [endoplasmic reticulum membrane] ⇌ phosphatidylcholine (1-16:0, 2-16:1) [cell envelope]

1119. phosphatidylcholine (1-16:1, 2-16:1) transport, ER membrane-cell envelope (r_3878)
   phosphatidylcholine (1-16:1, 2-16:1) [endoplasmic reticulum membrane] ⇌ phosphatidylcholine (1-16:1, 2-16:1) [cell envelope]

1120. phosphatidylcholine (1-18:0, 2-16:1) transport, ER membrane-cell envelope (r_3879)
   phosphatidylcholine (1-18:0, 2-16:1) [endoplasmic reticulum membrane] ⇌ phosphatidylcholine (1-18:0, 2-16:1) [cell envelope]

1121. phosphatidylcholine (1-18:1, 2-16:1) transport, ER membrane-cell envelope (r_3880)
   phosphatidylcholine (1-18:1, 2-16:1) [endoplasmic reticulum membrane] ⇌ phosphatidylcholine (1-18:1, 2-16:1) [cell envelope]

1122. phosphatidylcholine (1-16:0, 2-18:1) transport, ER membrane-cell envelope (r_3881)
   phosphatidylcholine (1-16:0, 2-18:1) [endoplasmic reticulum membrane] ⇌ phosphatidylcholine (1-16:0, 2-18:1) [cell envelope]

1123. phosphatidylcholine (1-16:1, 2-18:1) transport, ER membrane-cell envelope (r_3882)
   phosphatidylcholine (1-16:1, 2-18:1) [endoplasmic reticulum membrane] ⇌ phosphatidylcholine (1-16:1, 2-18:1) [cell envelope]

1124. phosphatidylcholine (1-18:0, 2-18:1) transport, ER membrane-cell envelope (r_3883)
   phosphatidylcholine (1-18:0, 2-18:1) [endoplasmic reticulum membrane] ⇌ phosphatidylcholine (1-18:0, 2-18:1) [cell envelope]

1125. phosphatidylcholine (1-18:1, 2-18:1) transport, ER membrane-cell envelope (r_3884)
   phosphatidylcholine (1-18:1, 2-18:1) [endoplasmic reticulum membrane] ⇌ phosphatidylcholine (1-18:1, 2-18:1) [cell envelope]

1126. phosphatidyl-L-serine (1-16:0, 2-16:1) transport, ER membrane-cell envelope (r_3893)
   phosphatidyl-L-serine (1-16:0, 2-16:1) [endoplasmic reticulum membrane] ⇌ phosphatidyl-L-serine (1-16:0, 2-16:1) [cell envelope]
   Genes: NEO1

1127. phosphatidyl-L-serine (1-16:1, 2-16:1) transport, ER membrane-cell envelope (r_3894)
   phosphatidyl-L-serine (1-16:1, 2-16:1) [endoplasmic reticulum membrane] ⇌ phosphatidyl-L-serine (1-16:1, 2-16:1) [cell envelope]
   Genes: NEO1

1128. phosphatidyl-L-serine (1-18:0, 2-16:1) transport, ER membrane-cell envelope (r_3895)
   phosphatidyl-L-serine (1-18:0, 2-16:1) [endoplasmic reticulum membrane] ⇌ phosphatidyl-L-serine (1-18:0, 2-16:1) [cell envelope]
   Genes: NEO1

1129. phosphatidyl-L-serine (1-18:1, 2-16:1) transport, ER membrane-cell envelope (r_3896)
   phosphatidyl-L-serine (1-18:1, 2-16:1) [endoplasmic reticulum membrane] ⇌ phosphatidyl-L-serine (1-18:1, 2-16:1) [cell envelope]
   Genes: NEO1

1130. phosphatidyl-L-serine (1-16:0, 2-18:1) transport, ER membrane-cell envelope (r_3897)
   phosphatidyl-L-serine (1-16:0, 2-18:1) [endoplasmic reticulum membrane] ⇌ phosphatidyl-L-serine (1-16:0, 2-18:1) [cell envelope]
   Genes: NEO1

1131. phosphatidyl-L-serine (1-16:1, 2-18:1) transport, ER membrane-cell envelope (r_3898)
   phosphatidyl-L-serine (1-16:1, 2-18:1) [endoplasmic reticulum membrane] ⇌ phosphatidyl-L-serine (1-16:1, 2-18:1) [cell envelope]
   Genes: NEO1

1132. phosphatidyl-L-serine (1-18:0, 2-18:1) transport, ER membrane-cell envelope (r_3899)
   phosphatidyl-L-serine (1-18:0, 2-18:1) [endoplasmic reticulum membrane] ⇌ phosphatidyl-L-serine (1-18:0, 2-18:1) [cell envelope]
   Genes: NEO1

1133. phosphatidyl-L-serine (1-18:1, 2-18:1) transport, ER membrane-cell envelope (r_3900)
   phosphatidyl-L-serine (1-18:1, 2-18:1) [endoplasmic reticulum membrane] ⇌ phosphatidyl-L-serine (1-18:1, 2-18:1) [cell envelope]
   Genes: NEO1

1134. lignoceric acid transport, cell envelope-ER membrane (r_3901)
   lignoceric acid [cell envelope] ⇌ lignoceric acid [endoplasmic reticulum membrane]

1135. lignoceric acid transport, ER membrane-lipid particle (r_3683)
   lignoceric acid [endoplasmic reticulum membrane] ⇌ lignoceric acid [lipid particle]

1136. lignoceric acid transport, ER membrane-ER (r_3937)
   lignoceric acid [endoplasmic reticulum membrane] ⇌ lignoceric acid [endoplasmic reticulum]

1137. cerotic acid transport, cell envelope-ER membrane (r_3902)
   cerotic acid [cell envelope] ⇌ cerotic acid [endoplasmic reticulum membrane]

1138. cerotic acid transport, ER membrane-lipid particle (r_3684)
   cerotic acid [endoplasmic reticulum membrane] ⇌ cerotic acid [lipid particle]

1139. cerotic acid transport, ER membrane-ER (r_3938)
   cerotic acid [endoplasmic reticulum membrane] ⇌ cerotic acid [endoplasmic reticulum]

1140. phosphatidate (1-16:0, 2-16:1) transport, cell envelope-ER membrane (r_3903)
   phosphatidate (1-16:0, 2-16:1) [cell envelope] ⇌ phosphatidate (1-16:0, 2-16:1) [endoplasmic reticulum membrane]

1141. phosphatidate (1-16:0, 2-16:1) transport, ER membrane-mitochondrial membrane (r_3759)
   phosphatidate (1-16:0, 2-16:1) [endoplasmic reticulum membrane] ⇌ phosphatidate (1-16:0, 2-16:1) [mitochondrial membrane]

1142. phosphatidate (1-16:0, 2-16:1) transport, ER membrane-Golgi membrane (r_3797)
   phosphatidate (1-16:0, 2-16:1) [endoplasmic reticulum membrane] ⇌ phosphatidate (1-16:0, 2-16:1) [Golgi membrane]

1143. phosphatidate (1-16:0, 2-16:1) transport, ER membrane-vacuolar membrane (r_3829)
   phosphatidate (1-16:0, 2-16:1) [endoplasmic reticulum membrane] ⇌ phosphatidate (1-16:0, 2-16:1) [vacuolar membrane]

1144. phosphatidate (1-16:0, 2-16:1) [endoplasmic reticulum membrane] SLIME rxn (r_4080)
   phosphatidate (1-16:0, 2-16:1) [endoplasmic reticulum membrane] → 0.64487 phosphatidate backbone [endoplasmic reticulum membrane] + 0.256429 C16:0 chain [cytoplasm] + 0.254413 C16:1 chain [cytoplasm]
   Note: pseudo-reaction part of the SLIMEr formalism (PR #112); units in mg/gDWh

1145. phosphatidate (1-16:1, 2-16:1) transport, cell envelope-ER membrane (r_3904)
   phosphatidate (1-16:1, 2-16:1) [cell envelope] ⇌ phosphatidate (1-16:1, 2-16:1) [endoplasmic reticulum membrane]

1146. phosphatidate (1-16:1, 2-16:1) transport, ER membrane-mitochondrial membrane (r_3760)
   phosphatidate (1-16:1, 2-16:1) [endoplasmic reticulum membrane] ⇌ phosphatidate (1-16:1, 2-16:1) [mitochondrial membrane]

1147. phosphatidate (1-16:1, 2-16:1) transport, ER membrane-Golgi membrane (r_3798)
   phosphatidate (1-16:1, 2-16:1) [endoplasmic reticulum membrane] ⇌ phosphatidate (1-16:1, 2-16:1) [Golgi membrane]

1148. phosphatidate (1-16:1, 2-16:1) transport, ER membrane-vacuolar membrane (r_3830)
   phosphatidate (1-16:1, 2-16:1) [endoplasmic reticulum membrane] ⇌ phosphatidate (1-16:1, 2-16:1) [vacuolar membrane]

1149. phosphatidate (1-16:1, 2-16:1) [endoplasmic reticulum membrane] SLIME rxn (r_4082)
   phosphatidate (1-16:1, 2-16:1) [endoplasmic reticulum membrane] → 0.64487 phosphatidate backbone [endoplasmic reticulum membrane] + 0.508826 C16:1 chain [cytoplasm]
   Note: pseudo-reaction part of the SLIMEr formalism (PR #112); units in mg/gDWh

1150. phosphatidate (1-18:0, 2-16:1) transport, cell envelope-ER membrane (r_3905)
   phosphatidate (1-18:0, 2-16:1) [cell envelope] ⇌ phosphatidate (1-18:0, 2-16:1) [endoplasmic reticulum membrane]

1151. phosphatidate (1-18:0, 2-16:1) transport, ER membrane-mitochondrial membrane (r_3761)
   phosphatidate (1-18:0, 2-16:1) [endoplasmic reticulum membrane] ⇌ phosphatidate (1-18:0, 2-16:1) [mitochondrial membrane]

1152. phosphatidate (1-18:0, 2-16:1) transport, ER membrane-Golgi membrane (r_3799)
   phosphatidate (1-18:0, 2-16:1) [endoplasmic reticulum membrane] ⇌ phosphatidate (1-18:0, 2-16:1) [Golgi membrane]

1153. phosphatidate (1-18:0, 2-16:1) transport, ER membrane-vacuolar membrane (r_3831)
   phosphatidate (1-18:0, 2-16:1) [endoplasmic reticulum membrane] ⇌ phosphatidate (1-18:0, 2-16:1) [vacuolar membrane]

1154. phosphatidate (1-18:0, 2-16:1) [endoplasmic reticulum membrane] SLIME rxn (r_4084)
   phosphatidate (1-18:0, 2-16:1) [endoplasmic reticulum membrane] → 0.67494 phosphatidate backbone [endoplasmic reticulum membrane] + 0.254413 C16:1 chain [cytoplasm] + 0.284483 C18:0 chain [cytoplasm]
   Note: pseudo-reaction part of the SLIMEr formalism (PR #112); units in mg/gDWh

1155. phosphatidate (1-18:1, 2-16:1) transport, cell envelope-ER membrane (r_3906)
   phosphatidate (1-18:1, 2-16:1) [cell envelope] ⇌ phosphatidate (1-18:1, 2-16:1) [endoplasmic reticulum membrane]

1156. phosphatidate (1-18:1, 2-16:1) transport, ER membrane-mitochondrial membrane (r_3762)
   phosphatidate (1-18:1, 2-16:1) [endoplasmic reticulum membrane] ⇌ phosphatidate (1-18:1, 2-16:1) [mitochondrial membrane]

1157. phosphatidate (1-18:1, 2-16:1) transport, ER membrane-Golgi membrane (r_3800)
   phosphatidate (1-18:1, 2-16:1) [endoplasmic reticulum membrane] ⇌ phosphatidate (1-18:1, 2-16:1) [Golgi membrane]

1158. phosphatidate (1-18:1, 2-16:1) transport, ER membrane-vacuolar membrane (r_3832)
   phosphatidate (1-18:1, 2-16:1) [endoplasmic reticulum membrane] ⇌ phosphatidate (1-18:1, 2-16:1) [vacuolar membrane]

1159. phosphatidate (1-18:1, 2-16:1) [endoplasmic reticulum membrane] SLIME rxn (r_4086)
   phosphatidate (1-18:1, 2-16:1) [endoplasmic reticulum membrane] → 0.672924 phosphatidate backbone [endoplasmic reticulum membrane] + 0.254413 C16:1 chain [cytoplasm] + 0.282467 C18:1 chain [cytoplasm]
   Note: pseudo-reaction part of the SLIMEr formalism (PR #112); units in mg/gDWh

1160. 1-phosphatidyl-1D-myo-inositol 4-phosphate (1-16:0, 2-16:1) transport, cell envelope-ER membrane (r_3911)
   1-phosphatidyl-1D-myo-inositol 4-phosphate (1-16:0, 2-16:1) [cell envelope] ⇌ 1-phosphatidyl-1D-myo-inositol 4-phosphate (1-16:0, 2-16:1) [endoplasmic reticulum membrane]

1161. 1-phosphatidyl-1D-myo-inositol 4-phosphate (1-16:1, 2-16:1) transport, cell envelope-ER membrane (r_3912)
   1-phosphatidyl-1D-myo-inositol 4-phosphate (1-16:1, 2-16:1) [cell envelope] ⇌ 1-phosphatidyl-1D-myo-inositol 4-phosphate (1-16:1, 2-16:1) [endoplasmic reticulum membrane]

1162. 1-phosphatidyl-1D-myo-inositol 4-phosphate (1-18:0, 2-16:1) transport, cell envelope-ER membrane (r_3913)
   1-phosphatidyl-1D-myo-inositol 4-phosphate (1-18:0, 2-16:1) [cell envelope] ⇌ 1-phosphatidyl-1D-myo-inositol 4-phosphate (1-18:0, 2-16:1) [endoplasmic reticulum membrane]

1163. 1-phosphatidyl-1D-myo-inositol 4-phosphate (1-18:1, 2-16:1) transport, cell envelope-ER membrane (r_3914)
   1-phosphatidyl-1D-myo-inositol 4-phosphate (1-18:1, 2-16:1) [cell envelope] ⇌ 1-phosphatidyl-1D-myo-inositol 4-phosphate (1-18:1, 2-16:1) [endoplasmic reticulum membrane]

1164. 1-phosphatidyl-1D-myo-inositol 4-phosphate (1-16:0, 2-18:1) transport, cell envelope-ER membrane (r_3915)
   1-phosphatidyl-1D-myo-inositol 4-phosphate (1-16:0, 2-18:1) [cell envelope] ⇌ 1-phosphatidyl-1D-myo-inositol 4-phosphate (1-16:0, 2-18:1) [endoplasmic reticulum membrane]

1165. 1-phosphatidyl-1D-myo-inositol 4-phosphate (1-16:1, 2-18:1) transport, cell envelope-ER membrane (r_3916)
   1-phosphatidyl-1D-myo-inositol 4-phosphate (1-16:1, 2-18:1) [cell envelope] ⇌ 1-phosphatidyl-1D-myo-inositol 4-phosphate (1-16:1, 2-18:1) [endoplasmic reticulum membrane]

1166. 1-phosphatidyl-1D-myo-inositol 4-phosphate (1-18:0, 2-18:1) transport, cell envelope-ER membrane (r_3917)
   1-phosphatidyl-1D-myo-inositol 4-phosphate (1-18:0, 2-18:1) [cell envelope] ⇌ 1-phosphatidyl-1D-myo-inositol 4-phosphate (1-18:0, 2-18:1) [endoplasmic reticulum membrane]

1167. 1-phosphatidyl-1D-myo-inositol 4-phosphate (1-18:1, 2-18:1) transport, cell envelope-ER membrane (r_3918)
   1-phosphatidyl-1D-myo-inositol 4-phosphate (1-18:1, 2-18:1) [cell envelope] ⇌ 1-phosphatidyl-1D-myo-inositol 4-phosphate (1-18:1, 2-18:1) [endoplasmic reticulum membrane]

1168. 1-phosphatidyl-1D-myo-inositol 4,5-bisphosphate (1-16:0, 2-16:1) transport, cell envelope-ER membrane (r_3919)
   1-phosphatidyl-1D-myo-inositol 4,5-bisphosphate (1-16:0, 2-16:1) [cell envelope] ⇌ 1-phosphatidyl-1D-myo-inositol 4,5-bisphosphate (1-16:0, 2-16:1) [endoplasmic reticulum membrane]

1169. 1-phosphatidyl-1D-myo-inositol 4,5-bisphosphate (1-16:1, 2-16:1) transport, cell envelope-ER membrane (r_3920)
   1-phosphatidyl-1D-myo-inositol 4,5-bisphosphate (1-16:1, 2-16:1) [cell envelope] ⇌ 1-phosphatidyl-1D-myo-inositol 4,5-bisphosphate (1-16:1, 2-16:1) [endoplasmic reticulum membrane]

1170. 1-phosphatidyl-1D-myo-inositol 4,5-bisphosphate (1-18:0, 2-16:1) transport, cell envelope-ER membrane (r_3921)
   1-phosphatidyl-1D-myo-inositol 4,5-bisphosphate (1-18:0, 2-16:1) [cell envelope] ⇌ 1-phosphatidyl-1D-myo-inositol 4,5-bisphosphate (1-18:0, 2-16:1) [endoplasmic reticulum membrane]

1171. 1-phosphatidyl-1D-myo-inositol 4,5-bisphosphate (1-18:1, 2-16:1) transport, cell envelope-ER membrane (r_3922)
   1-phosphatidyl-1D-myo-inositol 4,5-bisphosphate (1-18:1, 2-16:1) [cell envelope] ⇌ 1-phosphatidyl-1D-myo-inositol 4,5-bisphosphate (1-18:1, 2-16:1) [endoplasmic reticulum membrane]

1172. 1-phosphatidyl-1D-myo-inositol 4,5-bisphosphate (1-16:0, 2-18:1) transport, cell envelope-ER membrane (r_3923)
   1-phosphatidyl-1D-myo-inositol 4,5-bisphosphate (1-16:0, 2-18:1) [cell envelope] ⇌ 1-phosphatidyl-1D-myo-inositol 4,5-bisphosphate (1-16:0, 2-18:1) [endoplasmic reticulum membrane]

1173. 1-phosphatidyl-1D-myo-inositol 4,5-bisphosphate (1-16:1, 2-18:1) transport, cell envelope-ER membrane (r_3924)
   1-phosphatidyl-1D-myo-inositol 4,5-bisphosphate (1-16:1, 2-18:1) [cell envelope] ⇌ 1-phosphatidyl-1D-myo-inositol 4,5-bisphosphate (1-16:1, 2-18:1) [endoplasmic reticulum membrane]

1174. 1-phosphatidyl-1D-myo-inositol 4,5-bisphosphate (1-18:0, 2-18:1) transport, cell envelope-ER membrane (r_3925)
   1-phosphatidyl-1D-myo-inositol 4,5-bisphosphate (1-18:0, 2-18:1) [cell envelope] ⇌ 1-phosphatidyl-1D-myo-inositol 4,5-bisphosphate (1-18:0, 2-18:1) [endoplasmic reticulum membrane]

1175. 1-phosphatidyl-1D-myo-inositol 4,5-bisphosphate (1-18:1, 2-18:1) transport, cell envelope-ER membrane (r_3926)
   1-phosphatidyl-1D-myo-inositol 4,5-bisphosphate (1-18:1, 2-18:1) [cell envelope] ⇌ 1-phosphatidyl-1D-myo-inositol 4,5-bisphosphate (1-18:1, 2-18:1) [endoplasmic reticulum membrane]

1176. zymosteryl palmitoleate transport, ER membrane-cell envelope (r_3927)
   zymosteryl palmitoleate [endoplasmic reticulum membrane] ⇌ zymosteryl palmitoleate [cell envelope]

1177. zymosteryl oleate transport, ER membrane-cell envelope (r_3928)
   zymosteryl oleate [endoplasmic reticulum membrane] ⇌ zymosteryl oleate [cell envelope]

1178. phosphate transport, ER-ER membrane (r_3940)
   phosphate [endoplasmic reticulum] → phosphate [endoplasmic reticulum membrane]

1179. 1-phosphatidyl-1D-myo-inositol 3-phosphate (1-16:0, 2-16:1) transport, vacuolar membrane-Golgi membrane (r_3941)
   1-phosphatidyl-1D-myo-inositol 3-phosphate (1-16:0, 2-16:1) [vacuolar membrane] ⇌ 1-phosphatidyl-1D-myo-inositol 3-phosphate (1-16:0, 2-16:1) [Golgi membrane]

1180. 1-phosphatidyl-1D-myo-inositol 3-phosphate (1-16:1, 2-16:1) transport, vacuolar membrane-Golgi membrane (r_3942)
   1-phosphatidyl-1D-myo-inositol 3-phosphate (1-16:1, 2-16:1) [vacuolar membrane] ⇌ 1-phosphatidyl-1D-myo-inositol 3-phosphate (1-16:1, 2-16:1) [Golgi membrane]

1181. 1-phosphatidyl-1D-myo-inositol 3-phosphate (1-18:0, 2-16:1) transport, vacuolar membrane-Golgi membrane (r_3943)
   1-phosphatidyl-1D-myo-inositol 3-phosphate (1-18:0, 2-16:1) [vacuolar membrane] ⇌ 1-phosphatidyl-1D-myo-inositol 3-phosphate (1-18:0, 2-16:1) [Golgi membrane]

1182. 1-phosphatidyl-1D-myo-inositol 3-phosphate (1-18:1, 2-16:1) transport, vacuolar membrane-Golgi membrane (r_3944)
   1-phosphatidyl-1D-myo-inositol 3-phosphate (1-18:1, 2-16:1) [vacuolar membrane] ⇌ 1-phosphatidyl-1D-myo-inositol 3-phosphate (1-18:1, 2-16:1) [Golgi membrane]

1183. 1-phosphatidyl-1D-myo-inositol 3-phosphate (1-16:0, 2-18:1) transport, vacuolar membrane-Golgi membrane (r_3945)
   1-phosphatidyl-1D-myo-inositol 3-phosphate (1-16:0, 2-18:1) [vacuolar membrane] ⇌ 1-phosphatidyl-1D-myo-inositol 3-phosphate (1-16:0, 2-18:1) [Golgi membrane]

1184. 1-phosphatidyl-1D-myo-inositol 3-phosphate (1-16:1, 2-18:1) transport, vacuolar membrane-Golgi membrane (r_3946)
   1-phosphatidyl-1D-myo-inositol 3-phosphate (1-16:1, 2-18:1) [vacuolar membrane] ⇌ 1-phosphatidyl-1D-myo-inositol 3-phosphate (1-16:1, 2-18:1) [Golgi membrane]

1185. 1-phosphatidyl-1D-myo-inositol 3-phosphate (1-18:0, 2-18:1) transport, vacuolar membrane-Golgi membrane (r_3947)
   1-phosphatidyl-1D-myo-inositol 3-phosphate (1-18:0, 2-18:1) [vacuolar membrane] ⇌ 1-phosphatidyl-1D-myo-inositol 3-phosphate (1-18:0, 2-18:1) [Golgi membrane]

1186. 1-phosphatidyl-1D-myo-inositol 3-phosphate (1-18:1, 2-18:1) transport, vacuolar membrane-Golgi membrane (r_3948)
   1-phosphatidyl-1D-myo-inositol 3-phosphate (1-18:1, 2-18:1) [vacuolar membrane] ⇌ 1-phosphatidyl-1D-myo-inositol 3-phosphate (1-18:1, 2-18:1) [Golgi membrane]

1187. 1-phosphatidyl-1D-myo-inositol 3,5-bisphosphate (1-16:0, 2-16:1) transport, vacuolar membrane-cell envelope (r_3949)
   1-phosphatidyl-1D-myo-inositol 3,5-bisphosphate (1-16:0, 2-16:1) [vacuolar membrane] ⇌ 1-phosphatidyl-1D-myo-inositol 3,5-bisphosphate (1-16:0, 2-16:1) [cell envelope]

1188. 1-phosphatidyl-1D-myo-inositol 3,5-bisphosphate (1-16:1, 2-16:1) transport, vacuolar membrane-cell envelope (r_3950)
   1-phosphatidyl-1D-myo-inositol 3,5-bisphosphate (1-16:1, 2-16:1) [vacuolar membrane] ⇌ 1-phosphatidyl-1D-myo-inositol 3,5-bisphosphate (1-16:1, 2-16:1) [cell envelope]

1189. 1-phosphatidyl-1D-myo-inositol 3,5-bisphosphate (1-18:0, 2-16:1) transport, vacuolar membrane-cell envelope (r_3951)
   1-phosphatidyl-1D-myo-inositol 3,5-bisphosphate (1-18:0, 2-16:1) [vacuolar membrane] ⇌ 1-phosphatidyl-1D-myo-inositol 3,5-bisphosphate (1-18:0, 2-16:1) [cell envelope]

1190. 1-phosphatidyl-1D-myo-inositol 3,5-bisphosphate (1-18:1, 2-16:1) transport, vacuolar membrane-cell envelope (r_3952)
   1-phosphatidyl-1D-myo-inositol 3,5-bisphosphate (1-18:1, 2-16:1) [vacuolar membrane] ⇌ 1-phosphatidyl-1D-myo-inositol 3,5-bisphosphate (1-18:1, 2-16:1) [cell envelope]

1191. 1-phosphatidyl-1D-myo-inositol 3,5-bisphosphate (1-16:0, 2-18:1) transport, vacuolar membrane-cell envelope (r_3953)
   1-phosphatidyl-1D-myo-inositol 3,5-bisphosphate (1-16:0, 2-18:1) [vacuolar membrane] ⇌ 1-phosphatidyl-1D-myo-inositol 3,5-bisphosphate (1-16:0, 2-18:1) [cell envelope]

1192. 1-phosphatidyl-1D-myo-inositol 3,5-bisphosphate (1-16:1, 2-18:1) transport, vacuolar membrane-cell envelope (r_3954)
   1-phosphatidyl-1D-myo-inositol 3,5-bisphosphate (1-16:1, 2-18:1) [vacuolar membrane] ⇌ 1-phosphatidyl-1D-myo-inositol 3,5-bisphosphate (1-16:1, 2-18:1) [cell envelope]

1193. 1-phosphatidyl-1D-myo-inositol 3,5-bisphosphate (1-18:0, 2-18:1) transport, vacuolar membrane-cell envelope (r_3955)
   1-phosphatidyl-1D-myo-inositol 3,5-bisphosphate (1-18:0, 2-18:1) [vacuolar membrane] ⇌ 1-phosphatidyl-1D-myo-inositol 3,5-bisphosphate (1-18:0, 2-18:1) [cell envelope]

1194. 1-phosphatidyl-1D-myo-inositol 3,5-bisphosphate (1-18:1, 2-18:1) transport, vacuolar membrane-cell envelope (r_3956)
   1-phosphatidyl-1D-myo-inositol 3,5-bisphosphate (1-18:1, 2-18:1) [vacuolar membrane] ⇌ 1-phosphatidyl-1D-myo-inositol 3,5-bisphosphate (1-18:1, 2-18:1) [cell envelope]

1195. H+ transport, mitochondrion-mitochondrial membrane (r_3957)
   H+ [mitochondrion] ⇌ H+ [mitochondrial membrane]

1196. CMP transport, mitochondrion-mitochondrial membrane (r_3959)
   CMP [mitochondrion] ⇌ CMP [mitochondrial membrane]
   Genes: RIM2

1197. phosphate transport, mitochondrion-mitochondrial membrane (r_3961)
   phosphate [mitochondrion] ⇌ phosphate [mitochondrial membrane]
   Genes: PIC2 or MIR1 or DIC1

1198. diphosphate transport, mitochondrion-mitochondrial membrane (r_3962)
   diphosphate [mitochondrion] ⇌ diphosphate [mitochondrial membrane]

1199. heme a transport (r_4040)
   heme a [mitochondrion] ⇌ heme a [cytoplasm]

1200. ceramide-1 (C24) [Golgi] SLIME rxn (r_4066)
   ceramide-1 (C24) [Golgi] → 0.652142 ceramide backbone [Golgi] + 0.284483 C18:0 chain [cytoplasm] + 0.368644 C24:0 chain [cytoplasm]
   Note: pseudo-reaction part of the SLIMEr formalism (PR #112); units in mg/gDWh

1201. ceramide-1 (C26) [Golgi] SLIME rxn (r_4067)
   ceramide-1 (C26) [Golgi] → 0.680196 ceramide backbone [Golgi] + 0.284483 C18:0 chain [cytoplasm] + 0.396698 C26:0 chain [cytoplasm]
   Note: pseudo-reaction part of the SLIMEr formalism (PR #112); units in mg/gDWh

1202. ceramide-2 (C24) [Golgi] SLIME rxn (r_4068)
   ceramide-2 (C24) [Golgi] → 0.668141 ceramide backbone [Golgi] + 0.284483 C18:0 chain [cytoplasm] + 0.368644 C24:0 chain [cytoplasm]
   Note: pseudo-reaction part of the SLIMEr formalism (PR #112); units in mg/gDWh

1203. ceramide-2 (C26) [Golgi] SLIME rxn (r_4069)
   ceramide-2 (C26) [Golgi] → 0.696195 ceramide backbone [Golgi] + 0.284483 C18:0 chain [cytoplasm] + 0.396698 C26:0 chain [cytoplasm]
   Note: pseudo-reaction part of the SLIMEr formalism (PR #112); units in mg/gDWh

1204. ceramide-4 (C24) [Golgi] SLIME rxn (r_4074)
   ceramide-4 (C24) [Golgi] → 0.70014 ceramide backbone [Golgi] + 0.284483 C18:0 chain [cytoplasm] + 0.368644 C24:0 chain [cytoplasm]
   Note: pseudo-reaction part of the SLIMEr formalism (PR #112); units in mg/gDWh

1205. ceramide-4 (C26) [Golgi] SLIME rxn (r_4075)
   ceramide-4 (C26) [Golgi] → 0.728194 ceramide backbone [Golgi] + 0.284483 C18:0 chain [cytoplasm] + 0.396698 C26:0 chain [cytoplasm]
   Note: pseudo-reaction part of the SLIMEr formalism (PR #112); units in mg/gDWh

1206. phytosphingosine [endoplasmic reticulum] SLIME rxn (r_4076)
   phytosphingosine [endoplasmic reticulum] → 0.317513 long-chain base backbone [endoplasmic reticulum] + 0.284483 C18:0 chain [cytoplasm]
   Note: pseudo-reaction part of the SLIMEr formalism (PR #112); units in mg/gDWh

1207. long-chain base transport (r_4055)
   long-chain base backbone [endoplasmic reticulum] → long-chain base backbone [cytoplasm]
   Note: pseudo-reaction part of the SLIMEr formalism (PR #112); units in mg/gDWh

1208. phytosphingosine 1-phosphate [endoplasmic reticulum] SLIME rxn (r_4077)
   phytosphingosine 1-phosphate [endoplasmic reticulum] → 0.397493 long-chain base phosphate backbone [endoplasmic reticulum] + 0.284483 C18:0 chain [cytoplasm]
   Note: pseudo-reaction part of the SLIMEr formalism (PR #112); units in mg/gDWh

1209. long-chain base phosphate transport (r_4056)
   long-chain base phosphate backbone [endoplasmic reticulum] → long-chain base phosphate backbone [cytoplasm]
   Note: pseudo-reaction part of the SLIMEr formalism (PR #112); units in mg/gDWh

1210. sphinganine [endoplasmic reticulum] SLIME rxn (r_4078)
   sphinganine [endoplasmic reticulum] → 0.302521 long-chain base backbone [endoplasmic reticulum] + 0.284483 C18:0 chain [cytoplasm]
   Note: pseudo-reaction part of the SLIMEr formalism (PR #112); units in mg/gDWh

1211. sphinganine 1-phosphate [endoplasmic reticulum] SLIME rxn (r_4079)
   sphinganine 1-phosphate [endoplasmic reticulum] → 0.380485 long-chain base phosphate backbone [endoplasmic reticulum] + 0.284483 C18:0 chain [cytoplasm]
   Note: pseudo-reaction part of the SLIMEr formalism (PR #112); units in mg/gDWh

1212. sn-2-acyl-1-lysophosphatidylinositol (16:1) [endoplasmic reticulum membrane] SLIME rxn (r_4096)
   sn-2-acyl-1-lysophosphatidylinositol (16:1) [endoplasmic reticulum membrane] → 0.564567 sn-2-acyl-1-lysophosphatidylinositol backbone [endoplasmic reticulum membrane] + 0.254413 C16:1 chain [cytoplasm]
   Note: pseudo-reaction part of the SLIMEr formalism (PR #112); units in mg/gDWh

1213. sn-2-acyl-1-lysophosphatidylinositol transport (r_4059)
   sn-2-acyl-1-lysophosphatidylinositol backbone [endoplasmic reticulum membrane] → sn-2-acyl-1-lysophosphatidylinositol backbone [cytoplasm]
   Note: pseudo-reaction part of the SLIMEr formalism (PR #112); units in mg/gDWh

1214. sn-2-acyl-1-lysophosphatidylinositol (18:1) [endoplasmic reticulum membrane] SLIME rxn (r_4097)
   sn-2-acyl-1-lysophosphatidylinositol (18:1) [endoplasmic reticulum membrane] → 0.592621 sn-2-acyl-1-lysophosphatidylinositol backbone [endoplasmic reticulum membrane] + 0.282467 C18:1 chain [cytoplasm]
   Note: pseudo-reaction part of the SLIMEr formalism (PR #112); units in mg/gDWh

1215. phosphatidylglycerol (1-16:0, 2-16:1) [mitochondrial membrane] SLIME rxn (r_4098)
   phosphatidylglycerol (1-16:0, 2-16:1) [mitochondrial membrane] → 0.720965 phosphatidylglycerol backbone [mitochondrial membrane] + 0.256429 C16:0 chain [cytoplasm] + 0.254413 C16:1 chain [cytoplasm]
   Note: pseudo-reaction part of the SLIMEr formalism (PR #112); units in mg/gDWh

1216. phosphatidylglycerol transport (r_4060)
   phosphatidylglycerol backbone [mitochondrial membrane] → phosphatidylglycerol backbone [cytoplasm]
   Note: pseudo-reaction part of the SLIMEr formalism (PR #112); units in mg/gDWh

1217. phosphatidylglycerol (1-16:1, 2-16:1) [mitochondrial membrane] SLIME rxn (r_4099)
   phosphatidylglycerol (1-16:1, 2-16:1) [mitochondrial membrane] → 0.71895 phosphatidylglycerol backbone [mitochondrial membrane] + 0.508826 C16:1 chain [cytoplasm]
   Note: pseudo-reaction part of the SLIMEr formalism (PR #112); units in mg/gDWh

1218. phosphatidylglycerol (1-18:0, 2-16:1) [mitochondrial membrane] SLIME rxn (r_4100)
   phosphatidylglycerol (1-18:0, 2-16:1) [mitochondrial membrane] → 0.749019 phosphatidylglycerol backbone [mitochondrial membrane] + 0.254413 C16:1 chain [cytoplasm] + 0.284483 C18:0 chain [cytoplasm]
   Note: pseudo-reaction part of the SLIMEr formalism (PR #112); units in mg/gDWh

1219. phosphatidylglycerol (1-18:1, 2-16:1) [mitochondrial membrane] SLIME rxn (r_4101)
   phosphatidylglycerol (1-18:1, 2-16:1) [mitochondrial membrane] → 0.747003 phosphatidylglycerol backbone [mitochondrial membrane] + 0.254413 C16:1 chain [cytoplasm] + 0.282467 C18:1 chain [cytoplasm]
   Note: pseudo-reaction part of the SLIMEr formalism (PR #112); units in mg/gDWh

1220. phosphatidylglycerol (1-16:0, 2-18:1) [mitochondrial membrane] SLIME rxn (r_4102)
   phosphatidylglycerol (1-16:0, 2-18:1) [mitochondrial membrane] → 0.749019 phosphatidylglycerol backbone [mitochondrial membrane] + 0.256429 C16:0 chain [cytoplasm] + 0.282467 C18:1 chain [cytoplasm]
   Note: pseudo-reaction part of the SLIMEr formalism (PR #112); units in mg/gDWh

1221. phosphatidylglycerol (1-16:1, 2-18:1) [mitochondrial membrane] SLIME rxn (r_4103)
   phosphatidylglycerol (1-16:1, 2-18:1) [mitochondrial membrane] → 0.747003 phosphatidylglycerol backbone [mitochondrial membrane] + 0.254413 C16:1 chain [cytoplasm] + 0.282467 C18:1 chain [cytoplasm]
   Note: pseudo-reaction part of the SLIMEr formalism (PR #112); units in mg/gDWh